One subsystem of SRR9222265.asm1 (Gibbons-Lab/2021_microbiome_course_data), a genome-scale metabolic model of an organism or community that the file does not name: 6 reactions and 1 gene.
The model file names no subsystems; reactions are grouped by the subsystem or pathway that their identifiers have in BiGG, VMH, KEGG or MetaCyc, so a group may be only a fragment of its pathway.

1. Dehydroshikimate dehydratase, EC 4.2.1.118
   3-Dehydroshikimate → 3,4-Dihydroxybenzoate + H2O  (cytosol)
   Genes: k141_108_108
   Rhea 24848, 24849; KEGG R01627; MetaNetX MNXR97453

2. Protocatechuate 3 4 dioxygenase, EC 1.13.11.3
   3,4-Dihydroxybenzoate + O2 → Cis,cis-Butadiene-1,2,4-tricarboxylate + 2 H+  (cytosol)
   Rhea 10084, 10085; KEGG R01631; MetaNetX MNXR102399

3. 3 carboxy cis cis muconate cycloisomerase, EC 5.5.1.2
   Cis,cis-Butadiene-1,2,4-tricarboxylate + H+ → 4-Carboxymuconolactone  (cytosol)
   Rhea 23656, 23657; KEGG R03307; MetaNetX MNXR101765

4. 4-CARBOXYMUCONOLACTONE-DECARBOXYLASE-RXN, EC 4.1.1.44
   4-Carboxymuconolactone + H+ → 5-Oxo-4,5-dihydrofuran-2-acetate + CO2  (cytosol)
   KEGG R03470; MetaNetX MNXR94999

5. 3-oxoadipate enol-lactone hydrolase, EC 3.1.1.24
   5-Oxo-4,5-dihydrofuran-2-acetate + H2O → 3-Oxoadipate + H+  (cytosol)
   Rhea 10184, 10185; KEGG R02991; MetaNetX MNXR102247

6. 3-oxoadipate CoA-transferase, EC 2.8.3.6
   3-Oxoadipate + Succinyl-CoA → 3-Oxoadipyl-CoA + Succinate  (cytosol)
   Rhea 12048, 12049; KEGG R02990; MetaNetX MNXR94940

Subsystem: Aromatic Compounds Degradation, B Ketoadipate pathway